KBase model GCF_000816145.1: Lipopolysaccharide Biosynthesis / Recycling
Organism: Pseudothermotoga hypogea DSM 11164 = NBRC 106472
10 reactions.
The model file names no subsystems; reactions are grouped by the subsystem or pathway that their identifiers have in BiGG, VMH, KEGG or MetaCyc, so a group may be only a fragment of its pathway.

1. LPS heptose kinase I (LPS core synthesis) (rxn08708_c0)
   ATP + heptosyl-heptosyl-kdo2-lipidA -> ADP + 4 H+ + phospho-heptosyl-heptosyl-kdo2-lipidA  (cytosol)

2. heptosyltransferase III (LPS core synthesis) (rxn08712_c0)
   ADP-L-glycero-D-manno-heptose + phospho-heptosyl-heptosyl-kdo2-lipidA -> ADP + heptosyl-phospho-heptosyl-heptosyl-kdo2-lipidA  (cytosol)

3. LPS heptose kinase II (LPS core synthesis) (rxn08709_c0)
   ATP + heptosyl-phospho-heptosyl-heptosyl-kdo2-lipidA -> ADP + H+ + phospho-heptosyl-phospho-heptosyl-heptosyl-kdo2-lipidA  (cytosol)

4. 3-deoxy-D-manno-octulosonic acid transferase III (LPS core biosynthesis) (rxn08954_c0)
   CMP-KDO + phospho-heptosyl-phospho-heptosyl-heptosyl-kdo2-lipidA -> CMP + H+ + kdo-phospho-heptosyl-phospho-heptosyl-heptosyl-kdo2-lipidA  (cytosol)

5. rhamnosyltransferase I (LPS core biosynthesis) (rxn09225_c0)
   4 H+ + dTDP-rhamnose + kdo-phospho-heptosyl-phospho-heptosyl-heptosyl-kdo2-lipidA -> dTDP + inner core oligosaccharide lipid A  (cytosol)

6. glucosyltransferase I (LPS core synthesis) (rxn08618_c0)
   UDP-glucose + inner core oligosaccharide lipid A -> UDP + 4 H+ + glucosyl-inner core oligosaccharide lipid A  (cytosol)

7. galactosyltransferase I (LPS core synthesis) (rxn08583_c0)
   UDP-glucose + glucosyl-inner core oligosaccharide lipid A -> UDP + galactosyl-glucosyl-inner core oligosaccharide lipid A  (cytosol)

8. glucosyltransferase II (LPS core synthesis) (rxn08619_c0)
   UDP-glucose + galactosyl-glucosyl-inner core oligosaccharide lipid A -> UDP + glucosyl-galactosyl-glucosyl-inner core oligosaccharide lipid A  (cytosol)

9. glucosyltransferase III (LPS core synthesis) (rxn08620_c0)
   UDP-glucose + glucosyl-galactosyl-glucosyl-inner core oligosaccharide lipid A -> UDP + glucosyl-glucosyl-galactosyl-glucosyl-inner core oligosaccharide lipid A  (cytosol)

10. heptosyltransferase IV (LPS core synthesis) (rxn08713_c0)
   ADP-L-glycero-D-manno-heptose + glucosyl-glucosyl-galactosyl-glucosyl-inner core oligosaccharide lipid A -> ADP + core oligosaccharide lipid A  (cytosol)